One subsystem of lane122s000600_bin.6.p (franciscozorrilla/soil_auxo), a genome-scale metabolic model of an organism or community that the file does not name: 3 reactions and 3 genes.
The model file names no subsystems; reactions are grouped by the subsystem or pathway that their identifiers have in BiGG, VMH, KEGG or MetaCyc, so a group may be only a fragment of its pathway.

- D-Fructose 1-phosphate ⇌ Dihydroxyacetone phosphate + D-Glyceraldehyde in the cytosol. D Fructose 1 phosphate D glyceraldehyde 3 phosphate lyase (EC 4.1.2.13), encoded by NODE_187_length_2423_cov_2_120631_2.
- GTP + H+ + D-Mannose 1-phosphate → GDP-D-mannose + Diphosphate in the cytosol. Mannose 1 phosphate guanylyltransferase (EC 2.7.7.13), encoded by NODE_18_length_5667_cov_2_268515_11 or NODE_215_length_2246_cov_1_498386_3.
- D-Fructose 6-phosphate + UTP → D-Fructose 1,6-bisphosphate + H+ + UDP in the cytosol. UTP:D-fructose-6-phosphate 1-phosphotransferase EC:2.7.1.11, no gene assigned.

Genes: NODE_187_length_2423_cov_2_120631_2, NODE_18_length_5667_cov_2_268515_11, NODE_215_length_2246_cov_1_498386_3

Subsystem: Fructose and mannose metabolism